Cardiolipin Biosynthesis CL(14:0/22:5(4Z,7Z,10Z,13Z,16Z)/14:0/20:4(5Z,8Z,11Z,14Z)) (SMP0221057)

Organism: Homo sapiens
Category: Metabolite Pathway / Metabolic

Summary
Cardiolipin (CL) is an important component of the inner mitochondrial membrane where it constitutes about 20% of the total lipid composition. It is essential for the optimal function of numerous enzymes that are involved in mitochondrial energy metabolism (Wikipedia). Cardiolipin biosynthesis occurs mainly in the mitochondria, but there also exists an alternative synthesis route for CDP-diacylglycerol that takes place in the endoplasmic reticulum. This second route may supplement this pathway. All membrane-localized enzymes are coloured dark green in the image. First, dihydroxyacetone phosphate (or glycerone phosphate) from glycolysis is used by the cytosolic enzyme glycerol-3-phosphate dehydrogenase [NAD(+)] to synthesize sn-glycerol 3-phosphate. Second, the mitochondrial outer membrane enzyme glycerol-3-phosphate acyltransferase esterifies an acyl-group to the sn-1 position of sn-glycerol 3-phosphate to form 1-acyl-sn-glycerol 3-phosphate (lysophosphatidic acid or LPA). Third, the enzyme 1-acyl-sn-glycerol-3-phosphate acyltransferase converts LPA into phosphatidic acid (PA or 1,2-diacyl-sn-glycerol 3-phosphate) by esterifying an acyl-group to the sn-2 position of the glycerol backbone. PA is then transferred to the inner mitochondrial membrane to continue cardiolipin synthesis. Fourth, magnesium-dependent phosphatidate cytidylyltransferase catalyzes the conversion of PA into CDP-diacylglycerol. Fifth, CDP-diacylglycerol--glycerol-3-phosphate 3-phosphatidyltransferase synthesizes phosphatidylglycerophosphate (PGP). Sixth, phosphatidylglycerophosphatase and protein-tyrosine phosphatase dephosphorylates PGP to form phosphatidylglycerol (PG). Last, cardiolipin synthase catalyzes the synthesis of cardiolipin by transferring a phosphatidyl group from a second CDP-diacylglycerol to PG. It requires a divalent metal cation cofactor.

Reactions among these elements
1. Dihydroxyacetone phosphate + NADH => Glycerol 3-phosphate + NAD; catalyst: Glycerol-3-phosphate dehydrogenase [NAD(+)], cytoplasmic (GPD1)
2. CDP-DG(14:0/18:1(9Z)) + Glycerol 3-phosphate => PGP(14:0/18:1(9Z)) + Cytidine monophosphate; catalyst: CDP-diacylglycerol--glycerol-3-phosphate 3-phosphatidyltransferase, mitochondrial
3. Tetradecanoyl-CoA  + Glycerol 3-phosphate => Coenzyme A + LysoPA(14:0/0:0); catalyst: Glycerol-3-phosphate acyltransferase (GPAM), glycerol-3-phosphate acyltransferase
4. LysoPA(14:0/0:0) + Oleoyl-CoA => Coenzyme A + PA(14:0/18:1(9Z)); catalyst: 1-Acyl-sn-glycerol-3-phosphate acyltransferase epsilon

Proteins
Glycerol-3-phosphate dehydrogenase [NAD(+)], cytoplasmic (GPD1, P21695); 1-Acyl-sn-glycerol-3-phosphate acyltransferase epsilon (AGPAT5, Q9NUQ2); Phosphatidate cytidylyltransferase 2 (CDS2, O95674); CDP-diacylglycerol--glycerol-3-phosphate 3-phosphatidyltransferase, mitochondrial (PGS1, Q32NB8); Phosphatidylglycerophosphatase and protein-tyrosine phosphatase 1 (PTPMT1, Q8WUK0); Cardiolipin synthase (CRLS1, Q9UJA2)

Metabolites
CDP-DG(14:0/18:1(9Z)); Cytidine monophosphate; Cytidine triphosphate; Dihydroxyacetone phosphate; Glycerol 3-phosphate; LysoPA(14:0/0:0); NAD; NADH; Oleoyl-CoA; PA(14:0/18:1(9Z)); PG(16:0/16:0); PGP(14:0/18:1(9Z)); Tetradecanoyl-CoA 

References
PMID 16678169, PMID 21173190, PMID 22409430, PMID 18238778, PMID 16460752, PMID 24549054, PMID 7772607, PMID 14702039, PMID 17974005